Taurine and hypotaurine metabolism in Helicobacter pylori (strain Lithuania75)
Subsystem of Path2Models BMID000000142168, a genome-scale metabolic model of Helicobacter pylori (strain Lithuania75). It holds 5 reactions and 8 genes.
The model assigns no subsystems; reactions are grouped by the KEGG pathway of their KEGG reaction, so a group may be only a fragment of its pathway. Arrows are two-way because the pipeline did not curate directions.

1. L-Alanine:NAD+ oxidoreductase (deaminating) (MNXR621_i), EC 1.4.1.1
   H2O + L-alanine zwitterion + NAD(+) ⇌ H(+) + NADH(2-) + NH4(+) + pyruvate  (intracellular)
   Genes: HPLT_07850
   KEGG R00396

2. L-glutamate:NAD+ oxidoreductase (deaminating) (MNXR32818_i), EC 1.4.1.2, 1.4.1.3, 1.4.1.4
   H2O + NAD(+) + L-glutamate ⇌ H(+) + NADH(2-) + NH4(+) + 2-oxoglutarate  (intracellular)
   Genes: HPLT_05315 or HPLT_03350
   KEGG R00243

3. acetyl-CoA:phosphate acetyltransferase (MNXR4502_i), EC 2.3.1.8
   CoA + acetyl phosphate(2-) ⇌ acetyl-CoA(4-) + phosphate  (intracellular)
   Genes: HPLT_04590 or HPLT_04595
   KEGG R00230

4. (5-L-glutamyl)-peptide:taurine 5-glutamyltransferase (MNXR59275_i), EC 2.3.2.2
   taurine + (5-L-Glutamyl)-peptide ⇌ a peptide + 5-Glutamyl-taurine  (intracellular)
   Genes: HPLT_05565
   KEGG R01687

5. ATP:acetate phosphotransferase (MNXR390_i), EC 2.7.2.1, 2.7.2.15
   acetyl phosphate(2-) + ADP ⇌ acetate + ATP  (intracellular)
   Genes: HPLT_04580 or HPLT_04585
   KEGG R00315

Genes: HPLT_07850, HPLT_04590, HPLT_04595, HPLT_05565, HPLT_04580, HPLT_04585, HPLT_05315, HPLT_03350